One subsystem of model_iCHO2291 (LewisLabUCSD/iCHO3K), a genome-scale metabolic model of an organism or community that the file does not name: 77 reactions and 18 genes.

- ATP(4-) + CoA + adipic acid; hexane-1,6-dioic acid → AMP(2-) + Diphosphate(3-) + Adipoyl-CoA; 5-Carboxypentanoyl-CoA in the cytosol. activation of adipic acid for formation of adipoyl carnitine, no gene assigned.
- ATP(4-) + CoA + sebacicacid → AMP(2-) + Diphosphate(3-) + sebacoylcoa in the cytosol. activation of sebacic acidd, no gene assigned.
- ATP(4-) + CoA + suberic acid → AMP(2-) + Diphosphate(3-) + Suberyl-CoA; octadioyl-CoA in the cytosol. activation of suberic acid for formation of suberyl carnitine, no gene assigned.
- CoA + ATP(4-) + butyrate → Diphosphate(3-) + AMP(2-) + Butanoyl-CoA in the mitochondrion. fatty-acid--CoA ligase (butanoate), mitochondrial (EC 6.2.1.2), encoded by (100767739) or (100755056) or (100751305) or (100755162).
- ATP(4-) + CoA + octanoate (n-C8:0) → AMP(2-) + Diphosphate(3-) + Octanoyl-CoA (n-C8:0CoA) in the cytosol. fatty-acid--CoA ligase (n-C8:0) (EC 6.2.1.3), encoded by (100751492) or (100752583).
- ATP(4-) + CoA + Decanoate (n-C10:0) → AMP(2-) + Diphosphate(3-) + Decanoyl-CoA (n-C10:0CoA) in the cytosol. fatty-acid--CoA ligase (n-C10:0) (EC 6.2.1.3), encoded by (100751492) or (100752583).
- ATP(4-) + CoA + Dodecanoate (n-C12:0) → AMP(2-) + Diphosphate(3-) + Dodecanoyl-CoA (n-C12:0CoA) in the cytosol. fatty-acid--CoA ligase (n-C12:0) (EC 6.2.1.3), encoded by (100751492) or (100752583).
- ATP(4-) + CoA + tetradecanoate (n-C14:0) → AMP(2-) + Diphosphate(3-) + Tetradecanoyl-CoA (n-C14:0CoA) in the cytosol. fatty-acid--CoA ligase (n-C14:0) (EC 6.2.1.3), encoded by 100752583.
- ATP(4-) + CoA + pentadecanoate → AMP(2-) + Diphosphate(3-) + pentadecanoyl Coenzyme A in the cytosol. fatty-acid--CoA ligase (EC 6.2.1.3), encoded by (100751492) or (100752583) or (100760496) or (100773264) or (100762894) or (100773126) or (100773414).
- ATP(4-) + CoA + Hexadecanoate (n-C16:0) → AMP(2-) + Diphosphate(3-) + Palmitoyl-CoA (n-C16:0CoA) in the cytosol. fatty-acid--CoA ligase (n-C16:0) (EC 6.2.1.3), encoded by (100751492) or (100752583) or (100760496) or (100773264) or (100762894) or (100773126) or (100773414).
- ATP(4-) + CoA + Hexadecenoate (n-C16:1) (n-7) → AMP(2-) + Diphosphate(3-) + Hexadecenoyl-CoA (n-C16:1CoA) (n-7) in the cytosol. fatty-acid--CoA ligase (n-C16:1) (EC 6.2.1.3), encoded by (100751492) or (100752583) or (100760496) or (100773264) or (100762894) or (100773126) or (100773414).
- ATP(4-) + CoA + margarate → AMP(2-) + Diphosphate(3-) + heptadecanoyl coa in the cytosol. fatty-acid--CoA ligase (n-C17:0) (EC 6.2.1.3), encoded by (100751492) or (100752583) or (100760496) or (100773264) or (100762894) or (100773126) or (100773414).
- ATP(4-) + CoA + octadecanoate (n-C18:0) → AMP(2-) + Diphosphate(3-) + Stearoyl-CoA (n-C18:0CoA) in the cytosol. fatty-acid--CoA ligase (n-C18:0) (EC 6.2.1.3), encoded by (100751492) or (100752583) or (100760496) or (100773264) or (100762894) or (100754767) or (100773126) or (100773414).
- ATP(4-) + CoA + octadecenoate (n-C18:1); cis-9-Octadecenoate → AMP(2-) + Diphosphate(3-) + 9-octadecenoyl-CoA; cis-9-Octadecenoyl-CoA in the cytosol. fatty-acid--CoA ligase (n-C18:1) (EC 6.2.1.3), encoded by (100751492) or (100752583) or (100760496) or (100773264) or (100762894) or (100754767) or (100774950) or (100752129) or (100774029) or (100773126) or (100773414).
- ATP(4-) + CoA + trans-vaccenate → AMP(2-) + Diphosphate(3-) + 11-octadecenoylcoa in the cytosol. fatty-acid--CoA ligase (n-C18:12), encoded by (100751492) or (100752583) or (100760496) or (100773264) or (100762894) or (100754767) or (100774950) or (100752129) or (100774029) or (100773126) or (100773414).
- ATP(4-) + CoA + elaidate → AMP(2-) + Diphosphate(3-) + trans-2-octadecenoyl-CoA(4-) in the cytosol. fatty-acid--CoA ligase (n-C18:13) (EC 6.2.1.3), encoded by (100751492) or (100752583) or (100760496) or (100773264) or (100762894) or (100754767) or (100774950) or (100752129) or (100774029) or (100773126) or (100773414).
- ATP(4-) + CoA + linoleate → AMP(2-) + Diphosphate(3-) + linoleic coenzyme A; 9-cis,12-cis-Linoleic CoA in the cytosol. fatty-acid--CoA ligase (n-C18:21) (EC 6.2.1.3), encoded by (100751492) or (100752583) or (100760496) or (100773264) or (100762894) or (100754767) or (100773126) or (100773414).
- ATP(4-) + CoA + linoelaidic acid (all trans C18:2) → AMP(2-) + Diphosphate(3-) + linoelaidyl coenzyme A; trans-9,trans-12-Linoleic CoA in the cytosol. fatty-acid--CoA ligase (n-C18:22) (EC 6.2.1.3), encoded by (100751492) or (100752583) or (100760496) or (100773264) or (100762894) or (100754767) or (100773126) or (100773414).
- ATP(4-) + CoA + gamma-linolenate → AMP(2-) + Diphosphate(3-) + Gamma-linolenoyl-CoA(4-); (6Z,9Z,12Z)-Octadecatrienoyl CoA in the cytosol. fatty-acid--CoA ligase (n-C18:31) (EC 6.2.1.3), encoded by (100751492) or (100752583) or (100760496) or (100773264) or (100762894) or (100754767) or (100773126) or (100773414).
- ATP(4-) + CoA + alpha-linolenate → AMP(2-) + Diphosphate(3-) + Alpha-Linolenoyl-CoA; (9Z,12Z,15Z)-9,12,15-Octadecatrienoyl CoA in the cytosol. fatty-acid--CoA ligase (n-C18:32) (EC 6.2.1.3), encoded by (100751492) or (100752583) or (100760496) or (100773264) or (100762894) or (100754767) or (100773126) or (100773414).
- ATP(4-) + CoA + stearidonic acid C18:4, n-3 → AMP(2-) + Diphosphate(3-) + stearidonoyl-CoA in the cytosol. fatty-acid--CoA ligase (n-C18:4) (EC 6.2.1.3), encoded by (100751492) or (100752583) or (100760496) or (100773264) or (100762894) or (100773126) or (100773414).
- ATP(4-) + CoA + pristanate → AMP(2-) + Diphosphate(3-) + Pristanoyl-CoA; 2,6,10,14-tetramethylpentadecanoyl-CoA in the cytosol. fatty-acid--CoA ligase (n-C19:1) (EC 6.2.1.3), encoded by 100754190.
- ATP(4-) + CoA + arachidate → AMP(2-) + Diphosphate(3-) + arachidyl coenzyme A in the cytosol. fatty-acid--CoA ligase (n-C20:0) (EC 6.2.1.3), encoded by (100751492) or (100752583) or (100760496) or (100773264) or (100762894) or (100773126) or (100773414).
- ATP(4-) + CoA + all-cis-icosa-8,11,14-trienoate → AMP(2-) + Diphosphate(3-) + dihomo-gamma-linolenyl coenzyme A in the cytosol. fatty-acid--CoA ligase (n-C20:3) (EC 6.2.1.3), encoded by (100751492) or (100752583) or (100760496) or (100773264) or (100762894) or (100773126) or (100773414).
- ATP(4-) + CoA + arachidonate → AMP(2-) + Diphosphate(3-) + Arachidonoyl-CoA(4-); all-cis-5,8,11,14-eicosatetraenoyl-CoA in the cytosol. fatty-acid--CoA ligase (n-C20:4) (EC 6.2.1.3), encoded by (100751492) or (100752583) or (100760496) or (100773264) or (100762894) or (100754767) or (100774029) or (100773126) or (100773414).
- ATP(4-) + CoA + eicosatetranoic acid → AMP(2-) + Diphosphate(3-) + Eicosatetranoyl-coA; (8Z,11Z,14Z,17Z)-eicosatetraenoyl-CoA in the cytosol. fatty-acid--CoA ligase (n-C20:42) (EC 6.2.1.3), encoded by (100751492) or (100752583) or (100760496) or (100773264) or (100762894) or (100754767) or (100774029) or (100773126) or (100773414).
- ATP(4-) + CoA + timnodonic acid C20:5, n-3 → AMP(2-) + Diphosphate(3-) + Timnodonyl-CoA; cis-eicosa-5,8,11,14,17-pentaenoyl CoA in the cytosol. fatty-acid--CoA ligase (n-C20:5) (EC 6.2.1.3), encoded by (100751492) or (100752583) or (100760496) or (100762894) or (100754767) or (100773126) or (100773414).
- ATP(4-) + CoA + phytanate → AMP(2-) + Diphosphate(3-) + phytanoyl-CoA(4-) in the cytosol. fatty-acid--CoA ligase (n-C20:6) (EC 6.2.1.3), encoded by 100754190.
- ATP(4-) + CoA + Behenate, Docosanoate → AMP(2-) + Diphosphate(3-) + docosanoyl-CoA in the cytosol. fatty-acid--CoA ligase (n-C22:0) (EC 6.2.1.3), encoded by (100774950) or (100754190) or (100752129) or (100765865) or (100774029) or (100773126) or (100773414).
- ATP(4-) + CoA + (13Z)-13-docosenoic acid → AMP(2-) + Diphosphate(3-) + cis-13-docosenoyl-CoA in the cytosol. fatty-acid--CoA ligase (n-C22:1) (EC 6.2.1.3), encoded by (100751492) or (100752583) or (100760496) or (100773264) or (100762894) or (100773126) or (100773414).
- ATP(4-) + CoA + adrenic acid; 7Z,10Z,13Z,16Z-docosatetraenoic acid → AMP(2-) + Diphosphate(3-) + adrenyl CoA; 7Z,10Z,13Z,16Z-docosatetraenoyl CoA in the cytosol. fatty-acid--CoA ligase (n-C22:4) (EC 6.2.1.3), encoded by (100774950) or (100754190) or (100752129) or (100765865) or (100774029) or (100773126) or (100773414).
- ATP(4-) + CoA + docosa-4,7,10,13,16-pentaenoic acid → AMP(2-) + Diphosphate(3-) + docosa-4,7,10,13,16-pentaenoyl coenzyme A in the cytosol. fatty-acid--CoA ligase (n-C22:51) (EC 6.2.1.3), encoded by (100774950) or (100754190) or (100752129) or (100765865) or (100774029) or (100773126) or (100773414).
- ATP(4-) + CoA + clupanodonic acid; all-cis-7,10,13,16,19-docosapentaenoic acid → AMP(2-) + Diphosphate(3-) + clupanodonyl CoA; all-cis-7,10,13,16,19-docosapentaenoyl-CoA in the cytosol. fatty-acid--CoA ligase (n-C22:52) (EC 6.2.1.3), encoded by (100774950) or (100754190) or (100752129) or (100765865) or (100774029) or (100773126) or (100773414).
- ATP(4-) + CoA + cervonic acid, C22:6 n-3 → AMP(2-) + Diphosphate(3-) + crvncoa in the cytosol. fatty-acid--CoA ligase (n-C22:6) (EC 6.2.1.3), encoded by (100751492) or (100752583) or (100760496) or (100773264) or (100762894) or (100754767) or (100773126) or (100773414).
- ATP(4-) + CoA + Lignocerate; Tetracosanoic acid → AMP(2-) + Diphosphate(3-) + Lignocericyl coenzyme A in the cytosol. fatty-acid--CoA ligase (n-C24:0) (EC 6.2.1.3), encoded by (100751492) or (100773264) or (100762894) or (100774950) or (100754190) or (100752129) or (100765865) or (100774029) or (100773126) or (100773414).
- ATP(4-) + CoA + Nervonate; cis-15-Tetracosenoate → AMP(2-) + Diphosphate(3-) + nervonyl CoA; (Z)-Tetracos-15-enoyl CoA in the cytosol. fatty-acid--CoA ligase (n-C24:1) (EC 6.2.1.3), encoded by 100754767.
- ATP(4-) + CoA + Tetracosatetraenoic acid (24:4n-6) → AMP(2-) + Diphosphate(3-) + tetracosatetraenoyl coenzyme A in the cytosol. fatty-acid--CoA ligase (n-C24:41) (EC 6.2.1.3), encoded by (100774950) or (100754190) or (100752129) or (100765865) or (100774029) or (100773126) or (100773414).
- ATP(4-) + CoA + tetracosapentaenoic acid, n-6 → AMP(2-) + Diphosphate(3-) + tetracosapentaenoyl coenzyme A, n-6 in the cytosol. fatty-acid--CoA ligase (n-C24:51) (EC 6.2.1.3), encoded by (100774950) or (100754190) or (100752129) or (100765865) or (100774029) or (100773126) or (100773414).
- ATP(4-) + CoA + tetracosapentaenoic acid, n-3 → AMP(2-) + Diphosphate(3-) + tetracosapentaenoyl coenzyme A, n-3 in the cytosol. fatty-acid--CoA ligase (n-C24:52) (EC 6.2.1.3), encoded by (100774950) or (100754190) or (100752129) or (100765865) or (100774029) or (100773126) or (100773414).
- ATP(4-) + CoA + tetracosahexaenoate, n-3 → AMP(2-) + Diphosphate(3-) + Tetracosahexaenoyl-CoA; tetracosa-6,9,12,15,18,21-all-cis-hexaenoyl-CoA in the cytosol. fatty-acid--CoA ligase (n-C24:61) (EC 6.2.1.3), encoded by (100774950) or (100754190) or (100752129) or (100765865) or (100774029) or (100773126) or (100773414).
- ATP(4-) + CoA + Cerotate;hexacosanoate (n-C26:0) → AMP(2-) + Diphosphate(3-) + Hexacosanoyl-CoA (n-C26:0CoA) in the cytosol. fatty-acid--CoA ligase (n-C26:0) (EC 6.2.1.3), encoded by (100774950) or (100754190) or (100752129) or (100765865) or (100774029) or (100773126) or (100773414).
- CoA + ATP(4-) + octanoate (n-C8:0) → AMP(2-) + Diphosphate(3-) + Octanoyl-CoA (n-C8:0CoA) in the peroxisome. fatty-acid--CoA ligase (n-C8:0) (EC 6.2.1.3), encoded by (100751492) or (100752583).
- CoA + ATP(4-) + Tetradecanoate (n-C14:0) → AMP(2-) + Diphosphate(3-) + Tetradecanoyl-CoA (n-C14:0CoA) in the peroxisome. fatty-acid--CoA ligase (n-C14:0) (EC 6.2.1.3), encoded by 100752583.
- CoA + Hexadecanoate (n-C16:0) + ATP(4-) → AMP(2-) + Palmitoyl-CoA (n-C16:0CoA) + Diphosphate(3-) in the peroxisome. fatty-acid--CoA ligase (n-C16:0) (EC 6.2.1.3), encoded by (100751492) or (100752583) or (100760496) or (100773264) or (100762894) or (100773126) or (100773414).
- CoA + ATP(4-) + Hexadecenoate (n-C16:1) → AMP(2-) + Diphosphate(3-) + Hexadecenoyl-CoA (n-C16:1CoA) in the peroxisome. fatty-acid--CoA ligase (n-C16:1) (EC 6.2.1.3), encoded by (100751492) or (100752583) or (100760496) or (100773264) or (100762894) or (100773126) or (100773414).
- CoA + ATP(4-) + octadecanoate (n-C18:0) → AMP(2-) + Diphosphate(3-) + Stearoyl-CoA (n-C18:0CoA) in the peroxisome. fatty-acid--CoA ligase (n-C18:0) (EC 6.2.1.3), encoded by (100751492) or (100752583) or (100760496) or (100773264) or (100762894) or (100754767) or (100773126) or (100773414).
- CoA + ATP(4-) + Octadecenoate (n-C18:1) → AMP(2-) + Diphosphate(3-) + 9-octadecenoyl-CoA; cis-9-Octadecenoyl-CoA in the peroxisome. fatty-acid--CoA ligase (n-C18:1) (EC 6.2.1.3), encoded by (100751492) or (100752583) or (100760496) or (100773264) or (100762894) or (100754767) or (100774950) or (100752129) or (100774029) or (100773126) or (100773414).
- CoA + ATP(4-) + Vaccenic acid → AMP(2-) + Diphosphate(3-) + 11-Octadecenoyl Coenzyme A in the peroxisome. fatty-acid--CoA ligase (n-C18:12), encoded by (100751492) or (100752583) or (100760496) or (100773264) or (100762894) or (100754767) or (100774950) or (100752129) or (100774029) or (100773126) or (100773414).
- CoA + ATP(4-) + Elaidic acid → AMP(2-) + Diphosphate(3-) + Trans-Octadec-2-enoyl-CoA in the peroxisome. fatty-acid--CoA ligase (n-C18:13) (EC 6.2.1.3), encoded by (100751492) or (100752583) or (100760496) or (100773264) or (100762894) or (100754767) or (100774950) or (100752129) or (100774029) or (100773126) or (100773414).
- CoA + ATP(4-) + Linoleic acid (all cis C18:2) n-6 → AMP(2-) + Diphosphate(3-) + linoleic coenzyme A; 9-cis,12-cis-Linoleic CoA in the peroxisome. fatty-acid--CoA ligase (n-C18:21) (EC 6.2.1.3), encoded by (100751492) or (100752583) or (100760496) or (100773264) or (100762894) or (100754767) or (100773126) or (100773414).
- CoA + ATP(4-) + Linoelaidic acid (all trans C18:2) → AMP(2-) + Diphosphate(3-) + Linoelaidyl coenzyme A in the peroxisome. fatty-acid--CoA ligase (n-C18:22) (EC 6.2.1.3), encoded by (100751492) or (100752583) or (100760496) or (100773264) or (100762894) or (100754767) or (100773126) or (100773414).
- CoA + ATP(4-) + Gamma-linolenic acid → AMP(2-) + Diphosphate(3-) + Gamma-linolenoyl-CoA(4-); (6Z,9Z,12Z)-Octadecatrienoyl CoA in the peroxisome. fatty-acid--CoA ligase (n-C18:31) (EC 6.2.1.3), encoded by (100751492) or (100752583) or (100760496) or (100773264) or (100762894) or (100754767) or (100773126) or (100773414).
- CoA + ATP(4-) + Alpha-Linolenic acid, C18:3, n-3 → AMP(2-) + Diphosphate(3-) + Alpha-Linolenoyl-CoA in the peroxisome. fatty-acid--CoA ligase (n-C18:32) (EC 6.2.1.3), encoded by (100751492) or (100752583) or (100760496) or (100773264) or (100762894) or (100754767) or (100773126) or (100773414).
- CoA + ATP(4-) + Stearidonic acid C18:4, n-3 → AMP(2-) + Diphosphate(3-) + stearidonoyl-CoA in the peroxisome. fatty-acid--CoA ligase (n-C18:4) (EC 6.2.1.3), encoded by (100751492) or (100752583) or (100760496) or (100773264) or (100762894) or (100773126) or (100773414).
- CoA + ATP(4-) + pristanate → AMP(2-) + Diphosphate(3-) + Pristanoyl-CoA; 2,6,10,14-tetramethylpentadecanoyl-CoA in the peroxisome. fatty-acid--CoA ligase (n-C19:1) (EC 6.2.1.3), encoded by 100754190.
- CoA + ATP(4-) + arachidate → AMP(2-) + arachidyl coenzyme A + Diphosphate(3-) in the peroxisome. fatty-acid--CoA ligase (n-C20:0) (EC 6.2.1.3), encoded by (100751492) or (100752583) or (100760496) or (100773264) or (100762894) or (100773126) or (100773414).
- CoA + ATP(4-) + Dihomo-gamma-linolenic acid (n-6) → AMP(2-) + Diphosphate(3-) + Dihomo-gamma-linolenyl coenzyme A in the peroxisome. fatty-acid--CoA ligase (n-C20:3) (EC 6.2.1.3), encoded by (100751492) or (100752583) or (100760496) or (100773264) or (100762894) or (100773126) or (100773414).
- CoA + ATP(4-) + arachidonate → AMP(2-) + Arachidonoyl-CoA(4-); all-cis-5,8,11,14-eicosatetraenoyl-CoA + Diphosphate(3-) in the peroxisome. fatty-acid--CoA ligase (n-C20:4) (EC 6.2.1.3), encoded by (100751492) or (100752583) or (100760496) or (100773264) or (100762894) or (100754767) or (100774029) or (100773126) or (100773414).
- CoA + ATP(4-) + Eicosatetranoic acid → AMP(2-) + Diphosphate(3-) + Eicosatetranoyl coenzyme A in the peroxisome. fatty-acid--CoA ligase (n-C20:42) (EC 6.2.1.3), encoded by (100751492) or (100752583) or (100760496) or (100773264) or (100762894) or (100754767) or (100774029) or (100773126) or (100773414).
- CoA + ATP(4-) + timnodonic acid C20:5, n-3 → AMP(2-) + Diphosphate(3-) + Timnodonyl-CoA; cis-eicosa-5,8,11,14,17-pentaenoyl CoA in the peroxisome. fatty-acid--CoA ligase (n-C20:5) (EC 6.2.1.3), encoded by (100751492) or (100752583) or (100760496) or (100762894) or (100754767) or (100773126) or (100773414).
- CoA + ATP(4-) + phytanate → AMP(2-) + Diphosphate(3-) + phytanoyl-CoA(4-) in the peroxisome. fatty-acid--CoA ligase (n-C20:6) (EC 6.2.1.3), encoded by 100754190.
- CoA + ATP(4-) + Behenate, Docosanoate → AMP(2-) + Diphosphate(3-) + docosanoyl-CoA in the peroxisome. fatty-acid--CoA ligase (n-C22:0) (EC 6.2.1.3), encoded by (100774950) or (100754190) or (100752129) or (100765865) or (100774029) or (100773126) or (100773414).
- CoA + ATP(4-) + adrenic acid; 7Z,10Z,13Z,16Z-docosatetraenoic acid → adrenyl CoA; 7Z,10Z,13Z,16Z-docosatetraenoyl CoA + AMP(2-) + Diphosphate(3-) in the peroxisome. fatty-acid--CoA ligase (n-C22:4) (EC 6.2.1.3), encoded by (100774950) or (100754190) or (100752129) or (100765865) or (100774029) or (100773126) or (100773414).
- CoA + ATP(4-) + Docosa-4,7,10,13,16-pentaenoic acid (n-6) → AMP(2-) + docosa-4,7,10,13,16-pentaenoyl coenzyme A + Diphosphate(3-) in the peroxisome. fatty-acid--CoA ligase (n-C22:51) (EC 6.2.1.3), encoded by (100774950) or (100754190) or (100752129) or (100765865) or (100774029) or (100773126) or (100773414).
- CoA + ATP(4-) + Clupanodonic acid → AMP(2-) + clupanodonyl CoA; all-cis-7,10,13,16,19-docosapentaenoyl-CoA + Diphosphate(3-) in the peroxisome. fatty-acid--CoA ligase (n-C22:52) (EC 6.2.1.3), encoded by (100774950) or (100754190) or (100752129) or (100765865) or (100774029) or (100773126) or (100773414).
- CoA + ATP(4-) + Cervonic acid, C22:6 n-3 → AMP(2-) + crvncoa + Diphosphate(3-) in the peroxisome. fatty-acid--CoA ligase (n-C22:6) (EC 6.2.1.3), encoded by (100751492) or (100752583) or (100760496) or (100773264) or (100762894) or (100754767) or (100773126) or (100773414).
- CoA + ATP(4-) + Lignocerate; Tetracosanoic acid → AMP(2-) + Diphosphate(3-) + Lignocericyl coenzyme A in the peroxisome. fatty-acid--CoA ligase (n-C24:0) (EC 6.2.1.3), encoded by (100751492) or (100773264) or (100762894) or (100774950) or (100754190) or (100752129) or (100765865) or (100774029) or (100773126) or (100773414).
- CoA + ATP(4-) + Nervonic acid → AMP(2-) + Diphosphate(3-) + nervonyl CoA; (Z)-Tetracos-15-enoyl CoA in the peroxisome. fatty-acid--CoA ligase (n-C24:1) (EC 6.2.1.3), encoded by 100754767.
- CoA + ATP(4-) + Tetracosatetraenoic acid n-6 → AMP(2-) + Diphosphate(3-) + tetracosatetraenoyl coenzyme A in the peroxisome. fatty-acid--CoA ligase (n-C24:41) (EC 6.2.1.3), encoded by (100774950) or (100754190) or (100752129) or (100765865) or (100774029) or (100773126) or (100773414).
- CoA + ATP(4-) + Tetracosapentaenoic acid, n-6 → AMP(2-) + Diphosphate(3-) + tetracosapentaenoyl coenzyme A, n-6 in the peroxisome. fatty-acid--CoA ligase (n-C24:51) (EC 6.2.1.3), encoded by (100774950) or (100754190) or (100752129) or (100765865) or (100774029) or (100773126) or (100773414).
- CoA + ATP(4-) + Tetracosapentaenoic acid, n-3 → AMP(2-) + Diphosphate(3-) + tetracosapentaenoyl coenzyme A, n-3 in the peroxisome. fatty-acid--CoA ligase (n-C24:52) (EC 6.2.1.3), encoded by (100774950) or (100754190) or (100752129) or (100765865) or (100774029) or (100773126) or (100773414).
- CoA + ATP(4-) + Tetracosahexaenoic acid, n-3 → AMP(2-) + Diphosphate(3-) + Tetracosahexaenoyl-CoA; tetracosa-6,9,12,15,18,21-all-cis-hexaenoyl-CoA in the peroxisome. fatty-acid--CoA ligase (n-C24:61) (EC 6.2.1.3), encoded by (100774950) or (100754190) or (100752129) or (100765865) or (100774029) or (100773126) or (100773414).
- CoA + ATP(4-) + Hexacosanoate n C260 C26H51O2 → AMP(2-) + Diphosphate(3-) + Hexacosanoyl-CoA (n-C26:0CoA) in the peroxisome. fatty-acid--CoA ligase (n-C26:0) (EC 6.2.1.3), encoded by (100774950) or (100754190) or (100752129) or (100765865) or (100774029) or (100773126) or (100773414).
- CoA + ATP(4-) + Octanoate (n-C8:0) → Diphosphate(3-) + AMP(2-) + Octanoyl-CoA (n-C8:0CoA) in the mitochondrion. fatty-acid--CoA ligase (n-C8:0), mitochondrial (EC 6.2.1.3), encoded by (100767739) or (100755056) or (100751305) or (100767354) or (100755162).
- CoA + ATP(4-) + Decanoate (n-C10:0) → Diphosphate(3-) + AMP(2-) + Decanoyl-CoA (n-C10:0CoA) in the mitochondrion. fatty-acid--CoA ligase (n-C10:0), mitochondrial (EC 6.2.1.3), encoded by (100767739) or (100755056) or (100751305) or (100767354) or (100755162).
- CoA + ATP(4-) + pristanate → AMP(2-) + Diphosphate(3-) + Pristanoyl-CoA; 2,6,10,14-tetramethylpentadecanoyl-CoA in the peroxisome. fatty acid activation(C15)x (EC 6.2.1.3), encoded by 100754190.
- CoA + ATP(4-) + phytanate → AMP(2-) + Diphosphate(3-) + phytanoyl-CoA(4-) in the peroxisome. phyt fatty acid activation (EC 6.2.1.3), encoded by 100754190.

Subsystem: FATTY ACID ACTIVATION